One subsystem of Path2Models BMID000000140407, a genome-scale metabolic model of Streptococcus pyogenes serotype M12 (strain MGAS9429): 29 reactions and 48 genes.
The model assigns no subsystems; reactions are grouped by the KEGG pathway of their KEGG reaction, so a group may be only a fragment of its pathway. Arrows are two-way because the pipeline did not curate directions.

- H2O + N-acetyl-D-glucosamine 6-phosphate ⇌ acetate + 2-ammonio-2-deoxy-D-glucopyranose 6-phosphate(1-) in the intracellular. N-Acetyl-D-glucosamine-6-phosphate amidohydrolase (EC 3.5.1.25), encoded by MGAS9429_Spy1388 or MetaCyc_GHLY_1459_MONOMER.
- L-glutamine zwitterion + beta-D-fructofuranose 6-phosphate(2-) ⇌ 2-ammonio-2-deoxy-D-glucopyranose 6-phosphate(1-) + L-glutamate in the intracellular. L-glutamine:D-fructose-6-phosphate isomerase (deaminating) (EC 2.6.1.16), encoded by MGAS9429_Spy1090 or MGAS9429_Spy1186 or MetaCyc_GHLY_1149_MONOMER.
- H2O + 2-ammonio-2-deoxy-D-glucopyranose 6-phosphate(1-) ⇌ NH4(+) + beta-D-fructofuranose 6-phosphate(2-) in the intracellular. D-glucosamine-6-phosphate aminohydrolase (ketol isomerizing) (EC 3.5.99.6), encoded by MGAS9429_Spy1186 or MGAS9429_Spy1090 or MetaCyc_GHLY_1245_MONOMER.
- beta-D-fructofuranose 6-phosphate(2-) ⇌ alpha-D-glucose 6-phosphate(2-) in the intracellular. alpha-D-Glucose 6-phosphate ketol-isomerase (EC 5.3.1.9), encoded by MGAS9429_Spy0187 or MetaCyc_GHLY_237_MONOMER.
- 2 H(+) + alpha-D-glucose 6-phosphate(2-) + Protein histidine ⇌ D-glucopyranose + Protein N(pi)-phospho-L-histidine in the intracellular. Protein-N(pai)-phosphohistidine:sugar N(pai)-phosphotransferase (EC 2.7.1.69), encoded by MGAS9429_Spy1693.
- 2 H(+) + D-mannopyranose 6-phosphate(2-) + Protein histidine ⇌ D-mannopyranose + Protein N(pi)-phospho-L-histidine in the intracellular. Protein-N(pai)-phosphohistidine:sugar N(pai)-phosphotransferase (EC 2.7.1.69), encoded by MGAS9429_Spy0897 or MGAS9429_Spy0898 or MGAS9429_Spy0899 or MGAS9429_Spy0900 or MGAS9429_Spy1481 or MGAS9429_Spy1482 or MGAS9429_Spy1483.
- 2 H(+) + N-acetyl-beta-muramate 6-phosphate + Protein histidine ⇌ N-acetylmuramate + Protein N(pi)-phospho-L-histidine in the intracellular. Protein-N(pai)-phosphohistidine:sugar N(pai)-phosphotransferase (EC 2.7.1.69), encoded by MGAS9429_Spy1693.
- H(+) + D-mannopyranose 6-phosphate(2-) + ADP ⇌ D-mannopyranose + ATP in the intracellular. ATP:D-mannose 6-phosphotransferase (EC 2.7.1.1, 2.7.1.7), encoded by MGAS9429_Spy0897 or MGAS9429_Spy0898 or MGAS9429_Spy0899 or MGAS9429_Spy0900 or MGAS9429_Spy1481 or MGAS9429_Spy1482 or MGAS9429_Spy1483.
- alpha-D-glucose 6-phosphate(2-) ⇌ alpha-D-glucose 1-phosphate(2-) in the intracellular. alpha-D-Glucose 1-phosphate 1,6-phosphomutase (EC 5.4.2.10, 5.4.2.2, 5.4.2.5, 5.4.2.6, 5.4.2.8), encoded by MGAS9429_Spy1041 or MetaCyc_GHLY_1100_MONOMER or MetaCyc_GHLY_1288_MONOMER.
- H(+) + diphosphate(3-) + UDP-D-glucose(2-) ⇌ H(+) + UTP (3-) + alpha-D-glucose 1-phosphate(2-) in the intracellular. UTP:alpha-D-glucose-1-phosphate uridylyltransferase (EC 2.7.7.9), encoded by MGAS9429_Spy0194 or MGAS9429_Spy1864 or MetaCyc_GHLY_244_MONOMER or MetaCyc_GHLY_1945_MONOMER.
- alpha-D-galactose 1-phosphate(2-) + UDP-D-glucose(2-) ⇌ alpha-D-glucose 1-phosphate(2-) + UDP-alpha-D-galactose in the intracellular. UDP-glucose:alpha-D-galactose-1-phosphate uridylyltransferase (EC 2.7.7.12), no gene assigned.
- UDP-D-glucose(2-) ⇌ UDP-alpha-D-galactose in the intracellular. UDP-glucose 4-epimerase (EC 5.1.3.2), encoded by MetaCyc_GHLY_854_MONOMER.
- H(+) + diphosphate(3-) + UDP-N-acetyl-alpha-D-glucosamine(2-) ⇌ H(+) + UTP (3-) + N-acetyl-alpha-D-glucosamine 1-phosphate(2-) in the intracellular. UTP:N-acetyl-alpha-D-glucosamine-1-phosphate uridylyltransferase (EC 2.7.7.23), encoded by MGAS9429_Spy0365 or MetaCyc_GHLY_421_MONOMER.
- H(+) + CoA + N-acetyl-alpha-D-glucosamine 1-phosphate(2-) ⇌ acetyl-CoA(4-) + alpha-D-glucosamine 1-phosphate(1-) in the intracellular. Acetyl-CoA:D-glucosamine-1-phosphate N-acetyltransferase (EC 2.3.1.157), encoded by MGAS9429_Spy0365 or MetaCyc_GHLY_421_MONOMER.
- H(+) + CoA + N-acetyl-D-glucosamine 6-phosphate ⇌ acetyl-CoA(4-) + 2-ammonio-2-deoxy-D-glucopyranose 6-phosphate(1-) in the intracellular. acetyl-CoA:D-glucosamine-6-phosphate N-acetyltransferase (EC 2.3.1.4), encoded by MGAS9429_Spy1388.
- alpha-D-glucosamine 1-phosphate(1-) ⇌ 2-ammonio-2-deoxy-D-glucopyranose 6-phosphate(1-) in the intracellular. D-Glucosamine 1-phosphate 1,6-phosphomutase (EC 5.4.2.10, 5.4.2.2), encoded by MGAS9429_Spy0878 or MetaCyc_GHLY_938_MONOMER.
- H(+) + alpha-D-glucose 6-phosphate(2-) + ADP ⇌ ATP + alpha-D-glucose in the intracellular. ATP:alpha-D-glucose 6-phosphotransferase (EC 2.7.1.1, 2.7.1.2), encoded by MGAS9429_Spy1252 or MGAS9429_Spy1305.
- an oligophosphate + alpha-D-glucose ⇌ an oligophosphate + alpha-D-glucose 6-phosphate(2-) in the intracellular. Polyphosphate:D-glucose 6-phosphotransferase (EC 2.7.1.63), encoded by MGAS9429_Spy1252 or MGAS9429_Spy1305.
- H(+) + ADP + beta-D-fructofuranose 6-phosphate(2-) ⇌ beta-D-fructofuranose + ATP in the intracellular. ATP:D-fructose 6-phosphotransferase (EC 2.7.1.1, 2.7.1.4), encoded by MGAS9429_Spy1543 or MetaCyc_GHLY_1311_MONOMER.
- beta-D-fructofuranose 6-phosphate(2-) ⇌ D-mannopyranose 6-phosphate(2-) in the intracellular. D-mannose-6-phosphate aldose-ketose-isomerase (EC 5.3.1.8), encoded by MGAS9429_Spy1541 or MetaCyc_GHLY_1613_MONOMER.
- alpha-D-mannose 1-phosphate(2-) ⇌ D-mannopyranose 6-phosphate(2-) in the intracellular. D-mannose 6-phosphate 1,6-phosphomutase (EC 5.4.2.8), encoded by MetaCyc_GHLY_938_MONOMER.
- UDP-N-acetyl-alpha-D-glucosamine(2-) + phosphoenolpyruvate ⇌ UDP-N-acetyl-3-O-(1-carboxylatovinyl)-alpha-D-glucosamine + phosphate in the intracellular. Phosphoenolpyruvate:UDP-N-acetyl-D-glucosamine 1-carboxyvinyl-transferase (EC 2.5.1.7), encoded by MGAS9429_Spy0638 or MGAS9429_Spy1151 or MetaCyc_GHLY_695_MONOMER or MetaCyc_GHLY_1210_MONOMER.
- H(+) + NADH(2-) + UDP-N-acetyl-3-O-(1-carboxylatovinyl)-alpha-D-glucosamine ⇌ UDP-N-acetyl-alpha-D-muramate + NAD(+) in the intracellular. UDP-N-acetylmuramate:NADP+ oxidoreductase (EC 1.1.1.158), encoded by MGAS9429_Spy0944.
- H2O + UDP-D-glucose(2-) + 2 NAD(+) ⇌ 3 H(+) + 2 NADH(2-) + UDP-alpha-D-glucuronate(3-) in the intracellular. UDP-glucose:NAD+ 6-oxidoreductase (EC 1.1.1.22), encoded by MGAS9429_Spy0448 or MGAS9429_Spy1863 or MetaCyc_GHLY_504_MONOMER or MetaCyc_GHLY_1944_MONOMER.
- H(+) + UDP-N-acetyl-3-O-(1-carboxylatovinyl)-alpha-D-glucosamine + NADPH ⇌ NADP(+) + UDP-N-acetyl-alpha-D-muramate in the intracellular. UDP-N-acetylmuramate:NADP+ oxidoreductase (EC 1.1.1.158), encoded by MGAS9429_Spy0944 or MetaCyc_GHLY_1003_MONOMER.
- N-acetyl-D-glucosamine 6-phosphate ⇌ N-acetyl-D-mannosamine-6-phosphate in the intracellular. N-Acetyl-D-glucosamine 6-phosphate 2-epimerase (EC 5.1.3.9), encoded by MGAS9429_Spy0213 or MetaCyc_GHLY_263_MONOMER.
- H(+) + N-acetyl-D-mannosamine-6-phosphate + ADP ⇌ ATP + N-acetyl-alpha-D-mannosamine in the intracellular. ATP:N-acyl-D-mannosamine 6-phosphotransferase (EC 2.7.1.59, 2.7.1.60), encoded by MetaCyc_GHLY_269_MONOMER.
- pyruvate + N-acetyl-alpha-D-mannosamine ⇌ N-acetylneuraminate in the intracellular. D-Mannitol:NAD+ 2-oxidoreductase (EC 4.1.3.3), encoded by MGAS9429_Spy0218.
- H(+) + GTP + alpha-D-mannose 1-phosphate(2-) ⇌ diphosphate(3-) + GDP-alpha-D-mannose in the intracellular. GTP:alpha-D-mannose-1-phosphate guanylyltransferase (EC 2.7.7.13), encoded by MetaCyc_GHLY_421_MONOMER.

Subsystem: Amino sugar and nucleotide sugar metabolism